One subsystem of Path2Models BMID000000141521, a genome-scale metabolic model of Bacillus subtilis subsp. spizizenii (strain TU-B-10): 24 reactions and 25 genes.
The model assigns no subsystems; reactions are grouped by the KEGG pathway of their KEGG reaction, so a group may be only a fragment of its pathway. Arrows are two-way because the pipeline did not curate directions.

1. succinyl-CoA:acetoacetate CoA-transferase, EC 2.8.3.5
   acetoacetate + succinyl-CoA(5-) <=> acetoacetyl-CoA(4-) + succinate(2-)  (intracellular)
   Genes: GYO_RS42035 or GYO_RS42040

2. Acetyl-CoA:acetyl-CoA C-acetyltransferase, EC 2.3.1.16, 2.3.1.9
   CoA + acetoacetyl-CoA(4-) <=> 2 acetyl-CoA(4-)  (intracellular)
   Genes: GYO_RS28015 or mmgA

3. (S)-3-hydroxy-3-methylglutaryl-CoA acetoacetate-lyase (acetyl-CoA-forming), EC 4.1.3.4
   acetoacetate + acetyl-CoA(4-) <=> (3S)-3-hydroxy-3-methylglutaryl-CoA(5-)  (intracellular)
   Genes: ldeG

4. R07599, EC 1.2.4.4
   2 H(+) + 3-methyl-2-oxobutanoate + Thiamine diphosphate <=> CO(2) + 2-Methyl-1-hydroxypropyl-TPP  (intracellular)
   Genes: bfmBAB or bfmBAA

5. R07600, EC 1.2.4.4
   H(+) + [Dihydrolipoyllysine-residue (2-methylpropanoyl)transferase] S-(2-methylpropanoyl)dihydrolipoyllysine + Thiamine diphosphate <=> 2-Methyl-1-hydroxypropyl-TPP + Enzyme N6-(lipoyl)lysine  (intracellular)
   Genes: bfmBAB or bfmBAA

6. enzyme N6-(dihydrolipoyl)lysine:NAD+ oxidoreductase, EC 1.8.1.4
   H(+) + NADH(2-) + Enzyme N6-(lipoyl)lysine <=> dihydrolipoylprotein + NAD(+)  (intracellular)
   Genes: acoL or lpdA or lpdA or odhB or sucA or GYO_RS34215 or bfmBAB or bfmBAA or acoA or acoB or acoC or pdhA or pdhB or pdhC

7. (S)-2-methylbutanoyl-CoA:enzyme N6-(dihydrolipoyl)lysine S-(2-methylbutanoyl)transferase, EC 2.3.1.168
   dihydrolipoylprotein + 2-methylbutanoyl-CoA <=> CoA + [Dihydrolipoyllysine-residue (2-methylpropanoyl)transferase] S-(2-methylbutanoyl)dihydrolipoyllysine  (intracellular)
   Genes: GYO_RS34215 or acoL or lpdA or bfmBAB or bfmBAA or lpdA

8. R07604, EC 1.2.4.4
   H(+) + [Dihydrolipoyllysine-residue (2-methylpropanoyl)transferase] S-(2-methylbutanoyl)dihydrolipoyllysine + Thiamine diphosphate <=> 2-Methyl-1-hydroxybutyl-TPP + Enzyme N6-(lipoyl)lysine  (intracellular)
   Genes: bfmBAB or bfmBAA or acoL or lpdA or GYO_RS34215 or lpdA

9. R07603, EC 1.2.4.4
   2 H(+) + (S)-3-methyl-2-oxovalerate + Thiamine diphosphate <=> CO(2) + 2-Methyl-1-hydroxybutyl-TPP  (intracellular)
   Genes: bfmBAB or bfmBAA or acoL or lpdA or GYO_RS34215 or lpdA

10. (S)-Methylmalonate semialdehyde:NAD+ oxidoreductase (CoA-propanoylating), EC 1.2.1.27
   CoA + NAD(+) + (S)-methylmalonate semialdehyde <=> NADH(2-) + CO(2) + propionyl-CoA(4-)  (intracellular)
   Genes: iolA

11. R07601, EC 1.2.4.4
   2 H(+) + 4-methyl-2-oxopentanoate + Thiamine diphosphate <=> CO(2) + 3-Methyl-1-hydroxybutyl-TPP  (intracellular)
   Genes: bfmBAB or bfmBAA

12. R07602, EC 1.2.4.4
   H(+) + [Dihydrolipoyllysine-residue (2-methylpropanoyl)transferase] S-(3-methylbutanoyl)dihydrolipoyllysine + Thiamine diphosphate <=> 3-Methyl-1-hydroxybutyl-TPP + Enzyme N6-(lipoyl)lysine  (intracellular)
   Genes: bfmBAB or bfmBAA

13. (3R)-beta-leucine:NAD+ oxidoreductase(deaminating), EC 1.4.1.9
   H2O + (3R)-beta-leucine zwitterion + NAD(+) <=> H(+) + NADH(2-) + NH4(+) + 3-oxo-4-methylpentanoate  (intracellular)
   Genes: bcd

14. L-leucine:NAD+ oxidoreductase (deaminating), EC 1.4.1.9
   H(+) + NADH(2-) + NH4(+) + 4-methyl-2-oxopentanoate <=> L-leucine zwitterion + H2O + NAD(+)  (intracellular)
   Genes: bcd or GYO_RS23735 or GYO_RS41815

15. L-Leucine:2-oxoglutarate aminotransferase, EC 2.6.1.42, 2.6.1.6, 2.6.1.67
   4-methyl-2-oxopentanoate + L-glutamate <=> L-leucine zwitterion + 2-oxoglutarate  (intracellular)
   Genes: GYO_RS23735 or GYO_RS41815 or bcd

16. L-Valine:2-oxoglutarate aminotransferase, EC 2.6.1.42, 2.6.1.6
   3-methyl-2-oxobutanoate + L-glutamate <=> L-valine zwitterion + 2-oxoglutarate  (intracellular)
   Genes: GYO_RS23735 or GYO_RS41815 or bcd

17. L-Isoleucine:2-oxoglutarate aminotransferase, EC 2.6.1.42, 2.6.1.67
   2-oxoglutarate + L-isoleucine zwitterion <=> (S)-3-methyl-2-oxovalerate + L-glutamate  (intracellular)
   Genes: GYO_RS23735 or GYO_RS41815 or bcd

18. L-Isoleucine:oxygen oxidoreductase (deaminating), EC 1.4.3.2
   H2O + L-isoleucine zwitterion + dioxygen <=> NH4(+) + hydrogen peroxide + (S)-3-methyl-2-oxovalerate  (intracellular)
   Genes: GYO_RS23735 or GYO_RS41815

19. L-Valine:NAD+ oxidoreductase(deaminating), EC 1.4.1.23, 1.4.1.9
   H(+) + NADH(2-) + NH4(+) + 3-methyl-2-oxobutanoate <=> L-valine zwitterion + H2O + NAD(+)  (intracellular)
   Genes: bcd or GYO_RS23735 or GYO_RS41815

20. L-3-amino-isobutanoate:2-oxoglutarate aminotransferase, EC 2.6.1.22
   2-oxoglutarate + (S)-3-aminoisobutyric acid zwitterion <=> L-glutamate + (S)-methylmalonate semialdehyde  (intracellular)
   Genes: gabT

21. Propanoyl-CoA:carbon-dioxide ligase (ADP-forming), EC 6.4.1.3
   H(+) + (S)-methylmalonyl-CoA(5-) + ADP + phosphate <=> ATP + bicarbonate + propionyl-CoA(4-)  (intracellular)
   Genes: GYO_RS34155

22. 2-methylpropanoyl-CoA:enzyme N6-(dihydrolipoyl)lysine S-(2-methylpropanoyl)transferase, EC 2.3.1.168
   dihydrolipoylprotein + isobutyryl-CoA <=> CoA + [Dihydrolipoyllysine-residue (2-methylpropanoyl)transferase] S-(2-methylpropanoyl)dihydrolipoyllysine  (intracellular)
   Genes: GYO_RS34215

23. 3-methylbutanoyl-CoA:enzyme N6-(dihydrolipoyl)lysine S-(3-methylbutanoyl)transferase, EC 2.3.1.168
   dihydrolipoylprotein + isovaleryl-CoA <=> CoA + [Dihydrolipoyllysine-residue (2-methylpropanoyl)transferase] S-(3-methylbutanoyl)dihydrolipoyllysine  (intracellular)
   Genes: GYO_RS34215

24. Methylmalonyl-CoA epimerase, EC 5.1.99.1
   (R)-methylmalonyl-CoA(5-) <=> (S)-methylmalonyl-CoA(5-)  (intracellular)
   Genes: mce

Genes: acoL, lpdA, odhB, sucA, GYO_RS34215, bfmBAB, bfmBAA, acoA, acoB, acoC, pdhA, pdhB, pdhC, GYO_RS28015, mmgA, ldeG, GYO_RS42035, GYO_RS42040, bcd, GYO_RS23735, GYO_RS41815, mce, GYO_RS34155, iolA, gabT

Subsystem: Valine, leucine and isoleucine degradation